One subsystem of AGORA2 Anaerotruncus nov ERR2221396, a genome-scale metabolic model of Anaerotruncus nov ERR2221396, version 2.01: 13 reactions and 16 genes.

reaction | equation | compartment | EC | gene rule | PMID
Adenosylhomocysteinase | S-Adenosyl-L-homocysteine + Water <-> Adenosine + L-homocysteine | cytosol | 3.3.1.1 | ERR2221396.contigs.RAST.CDS.524 | -
O-Acetyl-L-homoserine acetate-lyase | O-Acetyl-L-homoserine + Reduced thioredoxin + thiosulfate(2-) <-> Acetate + proton + L-homocysteine + Sulfite + Oxidized thioredoxin | cytosol | 2.5.1.49 | ERR2221396.contigs.RAST.CDS.3256 | -
cysteine synthase (Thiosulfate) | O-Acetyl-L-serine + Reduced thioredoxin + thiosulfate(2-) <-> Acetate + L-cysteine + proton + Sulfite + Oxidized thioredoxin | cytosol | 2.5.1.47 | ERR2221396.contigs.RAST.CDS.3204 or ERR2221396.contigs.RAST.CDS.2155 or ERR2221396.contigs.RAST.CDS.1213 | -
5-MethyltetrahydrofolateL-homocysteine S-methyltransferase | 5-Methyltetrahydrofolate + L-homocysteine <-> proton + L-methionine + 5,6,7,8-Tetrahydrofolate | cytosol | 2.1.1.13 | ERR2221396.contigs.RAST.CDS.552 or ERR2221396.contigs.RAST.CDS.3240 or ERR2221396.contigs.RAST.CDS.2549 | -
Methionine Adenosyltransferase | ATP + Water + L-methionine -> S-Adenosyl-L-methionine + hydrogenphosphate + Diphosphate | cytosol | 2.5.1.6 | ERR2221396.contigs.RAST.CDS.354 | -
S-adenosylhomocysteine nucleosidase reversible | S-Adenosyl-L-homocysteine + Water <-> Adenine + S-Ribosyl-L-homocysteine | cytosol | 3.2.2.9 | ERR2221396.contigs.RAST.CDS.1304 and ERR2221396.contigs.RAST.CDS.1304 | -
S-ribosylhomocysteine cleavage enzyme | S-Ribosyl-L-homocysteine -> 4,5-dihydroxy-2,3-pentanedione + L-homocysteine | cytosol | 4.4.1.21 | ERR2221396.contigs.RAST.CDS.2648 | -
O-acetylhomoserine (thiol)-lyase | O-Acetyl-L-homoserine + Hydrogen sulfide -> Acetate + proton + L-homocysteine | cytosol | 2.5.1.49 | ERR2221396.contigs.RAST.CDS.3256 | -
homoserine O-succinyltransferase | L-homoserine + Succinyl-CoA -> Coenzyme A + O-Succinyl-L-homoserine | cytosol | 2.3.1.46 | ERR2221396.contigs.RAST.CDS.3400 | -
O-succinylhomoserine lyase (H2S), irreversible | Hydrogen sulfide + O-Succinyl-L-homoserine -> proton + L-homocysteine + Succinate | cytosol | 4.2.99.9 | ERR2221396.contigs.RAST.CDS.3256 | -
Serine acetyltransferase (EC 2.3.1.30) | Acetyl-CoA + L-serine -> O-Acetyl-L-serine + Coenzyme A | cytosol | 2.3.1.30 | ERR2221396.contigs.RAST.CDS.3216 or ERR2221396.contigs.RAST.CDS.1190 | -
cysteine synthase | O-Acetyl-L-serine + Hydrogen sulfide -> Acetate + L-cysteine + proton | cytosol | 2.5.1.47 | ERR2221396.contigs.RAST.CDS.3204 or ERR2221396.contigs.RAST.CDS.2155 or ERR2221396.contigs.RAST.CDS.1213 | -
L-Serine Ammonia-Lyase Ec:4.3.1.17 | L-serine -> Ammonium + Pyruvate | cytosol | 4.3.1.17 | ERR2221396.contigs.RAST.CDS.1020 and ERR2221396.contigs.RAST.CDS.1021 | -

Genes: ERR2221396.contigs.RAST.CDS.524, ERR2221396.contigs.RAST.CDS.1304, ERR2221396.contigs.RAST.CDS.3256, ERR2221396.contigs.RAST.CDS.3204, ERR2221396.contigs.RAST.CDS.2155, ERR2221396.contigs.RAST.CDS.1213, ERR2221396.contigs.RAST.CDS.3400, ERR2221396.contigs.RAST.CDS.354, ERR2221396.contigs.RAST.CDS.552, ERR2221396.contigs.RAST.CDS.3240, ERR2221396.contigs.RAST.CDS.2549, ERR2221396.contigs.RAST.CDS.2648, ERR2221396.contigs.RAST.CDS.3216, ERR2221396.contigs.RAST.CDS.1190, ERR2221396.contigs.RAST.CDS.1020, ERR2221396.contigs.RAST.CDS.1021

Subsystem: Methionine and cysteine metabolism